One subsystem of Path2Models BMID000000141549, a genome-scale metabolic model of Aquifex aeolicus (strain VF5): 5 reactions and 8 genes.
The model assigns no subsystems; reactions are grouped by the KEGG pathway of their KEGG reaction, so a group may be only a fragment of its pathway. Arrows are two-way because the pipeline did not curate directions.

1. R03898, EC 4.2.1.35
   H2O + citraconate(2-) ⇌ D-erythro-3-methylmalate(2-)  (intracellular)
   Genes: aq_1398

2. (2R,3S)-3-methylmalate:NAD+ oxidoreductase, EC 1.1.1.85, 1.1.1.n5
   NADH(2-) + CO(2) + 2-oxobutanoate ⇌ D-erythro-3-methylmalate(2-) + NAD(+)  (intracellular)
   Genes: aq_244

3. (R)-2-Methylmalate hydro-lyase, EC 4.2.1.35
   H2O + citraconate(2-) ⇌ D-citramalate(2-)  (intracellular)
   Genes: aq_1398

4. pyruvate:pyruvate acetaldehydetransferase (decarboxylating), EC 2.2.1.6, 4.1.3.18
   H(+) + 2 pyruvate ⇌ CO(2) + 2-acetyllactate  (intracellular)
   Genes: aq_1851 or aq_451 or MetaCyc_GJBH_339_MONOMER or MetaCyc_GJBH_1326_MONOMER

5. Itaconate:CoA ligase (ADP-forming), EC 6.2.1.5
   CoA + itaconate(2-) + ATP ⇌ itaconyl-CoA(5-) + ADP + phosphate  (intracellular)
   Genes: aq_1620 or aq_1622

Subsystem: C5-Branched dibasic acid metabolism